The Consensus Genome-Scale Metabolic Model of Yeast (hongzhonglu/digital_cell_course): Complex alcohol metabolism
Organism: Saccharomyces cerevisiae S288C
6 reactions and 10 genes.

reaction | equation | compartment | EC | gene rule | PMID
3-methyl-2-oxobutanoate decarboxylase | 3-methyl-2-oxobutanoate + H+ => CO2 + isobutyraldehyde | cytoplasm | 4.1.1.-, 4.1.1.1, 4.1.1.43, 4.1.1.74 | PDC6 [YGR087C] or PDC1 [YLR044C] or PDC5 [YLR134W] | 12902239
aldehyde dehydrogenase (isobutyl alcohol, NAD) | H+ + isobutyraldehyde + NADH => isobutanol + NAD | cytoplasm | 1.1.1.-, 1.1.1.1, 1.1.1.284 | ADH5 [YBR145W] or SFA1 [YDL168W] or ADH1 [YOL086C] | 12702265
3-methyl-2-oxopentanoate decarboxylase | (S)-3-methyl-2-oxopentanoate + H+ => 2-methylbutanal + CO2 | cytoplasm | 4.1.1.-, 4.1.1.1, 4.1.1.43, 4.1.1.74 | THI3 [YDL080C] or PDC6 [YGR087C] or PDC1 [YLR044C] or PDC5 [YLR134W] | 12902239
aldehyde dehydrogenase (2-methylbutanol, NAD) | 2-methylbutanal + H+ + NADH => 2-methylbutanol + NAD | cytoplasm | 1.1.1.-, 1.1.1.1, 1.1.1.284 | ADH5 [YBR145W] or SFA1 [YDL168W] or ADH1 [YOL086C] | 12702265
aldehyde dehydrogenase (2-methylbutanol, NADP) | 2-methylbutanal + H+ + NADPH => 2-methylbutanol + NADP(+) | cytoplasm | 1.1.1.-, 1.1.1.2 | ADH7 [YCR105W] or YPR1 [YDR368W] or ADH6 [YMR318C] | 12210903, 12423374
aldehyde dehydrogenase (isoamyl alcohol, NAD) | 3-methylbutanal + H+ + NADH => isoamylol + NAD | cytoplasm | 1.1.1.-, 1.1.1.1, 1.1.1.284 | ADH5 [YBR145W] or SFA1 [YDL168W] or ADH1 [YOL086C] | 12702265